AGORA2 Acinetobacter baumannii AB5256: Pyruvate metabolism
Organism: Acinetobacter baumannii AB5256
18 reactions and 28 genes.

1. aldehyde dehydrogenase (aminoacetaldehyde, nad[c]) (AACGLYDH), EC 1.2.1.3
   Aminoacetaldehyde + H2O + NAD+ ⇌ Glycine + 2 H+ + NADH  (cytosol)
   Genes: H022_RS0108880 or H022_RS0113490 or H022_RS0116120 or H022_RS0109515 or H022_RS0117960 or H022_RS0109650 or H022_RS0110535 or H022_RS0105995

2. acetate kinase (ACKr), EC 2.7.2.1
   Acetate + ATP ⇌ Acetyl phosphate + ADP  (cytosol)
   Genes: H022_RS0105815

3. phosphotransacetylase (PTAr), EC 2.3.1.8
   Acetyl-CoA + phosphate ⇌ Acetyl phosphate + CoA  (cytosol)
   Genes: H022_RS0105820

4. 2-Oxogluterate synthase (AKGS), EC 1.2.4.2, 1.8.1.4, 2.3.1.61
   CO2 + NADH + Succinyl-CoA → 2-Oxoglutarate + CoA + NAD+  (cytosol)
   Genes: H022_RS0104095 or H022_RS0104105 or H022_RS0104100

5. alcohol dehydrogenase (glycerol) (ALCD19), EC 1.1.1.1
   D-Glyceraldehyde + H+ + NADH ⇌ Glycerol + NAD+  (cytosol)
   Genes: H022_RS0110870 or H022_RS0102760 or H022_RS0104015 or H022_RS0116105 or H022_RS0109520 or H022_RS0115660

6. L-Lactate dehydrogenase, irreversible (L_LACD)
   2 Ferricytochrome c + L-lactate → 2 Ferrocytochrome C + 2 H+ + Pyruvate  (cytosol)
   Genes: H022_RS0104435

7. D-Lactate Dehydrogenase (LDH_D), EC 1.1.1.28
   D-lactate + NAD+ ⇌ H+ + NADH + Pyruvate  (cytosol)
   Genes: H022_RS0104445

8. pyruvate decarboxylase (PYRDC), EC 4.1.1.1
   H+ + Pyruvate → Acetaldehyde + CO2  (cytosol)
   Genes: H022_RS0117950

9. acetaldehyde dehydrogenase (acetylating) (ACALD), EC 1.2.1.10
   Acetaldehyde + CoA + NAD+ ⇌ Acetyl-CoA + H+ + NADH  (cytosol)

10. Acetyl-CoA:carbon-dioxide ligase (ADP-forming) (ACCOACL), EC 6.4.1.2
   Acetyl-CoA + Carboxybiotin-carboxyl-carrier protein → Holocarboxylase (biotin covalent bound to Lys residue of apoC) + Malonyl-CoA  (cytosol)
   Genes: H022_RS0103245 and H022_RS0105085

11. L-Lactate dehydrogenase (ubiquinone) (L_LACD2), EC 1.1.2.3
   L-lactate + Ubiquinone-8 → Pyruvate + Ubiquinol-8  (cytosol)
   Genes: H022_RS0104435

12. L-Lactate dehydrogenase (menaquinone) (L_LACD3), EC 1.1.2.3
   L-lactate + Menaquinone 8 → Menaquinol 8 + Pyruvate  (cytosol)
   Genes: H022_RS0104435

13. Malic Enzyme (NADP) (ME2), EC 1.1.1.40
   L-malate + NADP+ → CO2 + NADPH + Pyruvate  (cytosol)
   Genes: H022_RS0117470

14. phosphoenolpyruvate carboxylase, reversible (PPCr), EC 4.1.1.31
   H+ + Oxaloacetate + phosphate ⇌ CO2 + H2O + Phosphoenolpyruvate  (cytosol)
   Genes: H022_RS0102830

15. D-Lactate dehydrogenase irreversible (D_LACD), EC 1.1.2.4, 1.1.2.5
   2 Ferricytochrome c + D-lactate → 2 Ferrocytochrome C + 2 H+ + Pyruvate  (cytosol)
   Genes: H022_RS0104445

16. Hydroxyacylglutathione Hydrolase (GLYOX), EC 3.1.2.6
   H2O + (R)-S-lactoylglutathionate(1-) → Reduced glutathione + H+ + D-lactate  (cytosol)
   Genes: H022_RS0116575

17. Lactoylglutathione Lyase (LGTHL), EC 4.4.1.5
   Reduced glutathione + methylglyoxal → (R)-S-lactoylglutathionate(1-)  (cytosol)
   Genes: H022_RS0117840

18. D-lactate dehydrogenase (LDH_D2), EC 1.1.2.4
   D-lactate + Ubiquinone-8 → Pyruvate + Ubiquinol-8  (cytosol)
   Genes: H022_RS0104445